Microbial metabolism in diverse environments - Microcebus murinus (gray mouse lemur)
KEGG pathway mmur01120
Organism: Microcebus murinus (gray mouse lemur) (Eukaryotes > Animals > Mammals > Primates)
Genes are placed on KEGG's reference pathway by orthology. The organism may not use every step.
Class: Pathway map

Pentose phosphate pathway (Pentose phosphate cycle) (module M00004, complete in this genome)
(1) beta-D-Glucose 6-phosphate <=> D-Glucono-1,5-lactone 6-phosphate. beta-D-Glucose 6-phosphate + NADP+ <=> D-Glucono-1,5-lactone 6-phosphate + NADPH + H+ (R02736, EC 1.1.1.363, 1.1.1.49). Catalysed by glucose-6-phosphate 1-dehydrogenase: G6PD (105867815). Alternatively: beta-D-Glucose 6-phosphate + NAD+ <=> D-Glucono-1,5-lactone 6-phosphate + NADH + H+ (R10907, EC 1.1.1.363). Catalysed by glucose-6-phosphate 1-dehydrogenase: G6PD.
(2) D-Glucono-1,5-lactone 6-phosphate <=> 6-Phospho-D-gluconate. D-Glucono-1,5-lactone 6-phosphate + H2O <=> 6-Phospho-D-gluconate (R02035, EC 3.1.1.31). Catalysed by 6-phosphogluconolactonase: PGLS (105855032).
(3) 6-Phospho-D-gluconate <=> D-Ribulose 5-phosphate. 6-Phospho-D-gluconate + NADP+ <=> D-Ribulose 5-phosphate + CO2 + NADPH + H+ (R01528, EC 1.1.1.44). Catalysed by 6-phosphogluconate dehydrogenase: PGD (105886057). Alternatively: 6-Phospho-D-gluconate + NAD+ <=> D-Ribulose 5-phosphate + CO2 + NADH + H+ (R10221, EC 1.1.1.343). Catalysed by 6-phosphogluconate dehydrogenase: PGD.
(4) D-Ribulose 5-phosphate <=> D-Xylulose 5-phosphate (R01529, EC 5.1.3.1). Catalysed by ribulose-phosphate 3-epimerase: RPE (105863905), 105884298.
(5) From the product of step 3: D-Ribulose 5-phosphate <=> D-Ribose 5-phosphate. D-Ribose 5-phosphate <=> D-Ribulose 5-phosphate (R01056, EC 5.3.1.6). Catalysed by ribose 5-phosphate isomerase A: RPIA (105876639).
(6) D-Ribose 5-phosphate + D-Xylulose 5-phosphate <=> Sedoheptulose 7-phosphate + D-Glyceraldehyde 3-phosphate. Sedoheptulose 7-phosphate + D-Glyceraldehyde 3-phosphate <=> D-Ribose 5-phosphate + D-Xylulose 5-phosphate (R01641, EC 2.2.1.1). Catalysed by transketolase: TKTL2 (105854954), TKTL1 (105867332), TKT (105875069).
(7) Sedoheptulose 7-phosphate + D-Glyceraldehyde 3-phosphate <=> D-Erythrose 4-phosphate + D-Fructose 6-phosphate (R08575, EC 2.2.1.2). Catalysed by transaldolase: TALDO1 (105874044).
(8) D-Erythrose 4-phosphate + D-Xylulose 5-phosphate <=> D-Fructose 6-phosphate + D-Glyceraldehyde 3-phosphate. D-Fructose 6-phosphate + D-Glyceraldehyde 3-phosphate <=> D-Erythrose 4-phosphate + D-Xylulose 5-phosphate (R01067, EC 2.2.1.1). Catalysed by transketolase: TKTL2, TKTL1, TKT.
(9) D-Fructose 6-phosphate <=> alpha-D-Glucose 6-phosphate. alpha-D-Glucose 6-phosphate <=> D-Fructose 6-phosphate (R13199, EC 5.3.1.9). Catalysed by glucose-6-phosphate isomerase: GPI (105876966).
(10) alpha-D-Glucose 6-phosphate <=> beta-D-Glucose 6-phosphate (R02739, EC 5.3.1.9). Catalysed by glucose-6-phosphate isomerase: GPI.

Reductive pentose phosphate cycle (Calvin cycle) (module M00165, partly present)
(1) CO2 + D-Ribulose 1,5-bisphosphate <=> 3-Phospho-D-glycerate. Reaction R00024. No gene is listed for this step.
(2) 3-Phospho-D-glycerate <=> 3-Phospho-D-glyceroyl phosphate. ATP + 3-Phospho-D-glycerate <=> ADP + 3-Phospho-D-glyceroyl phosphate (R01512, EC 2.7.2.3). Catalysed by phosphoglycerate kinase: PGK1 (105866150), PGK2 (105869206).
(3) 3-Phospho-D-glyceroyl phosphate <=> D-Glyceraldehyde 3-phosphate. D-Glyceraldehyde 3-phosphate + Orthophosphate + NAD+ <=> 3-Phospho-D-glyceroyl phosphate + NADH + H+ (R01061, EC 1.2.1.12). Catalysed by glyceraldehyde 3-phosphate dehydrogenase (phosphorylating): GAPDH (105869010).
(4) D-Glyceraldehyde 3-phosphate <=> Glycerone phosphate (R01015, EC 5.3.1.1). Catalysed by triosephosphate isomerase (TIM): TPI1 (105869004).
(5) D-Glyceraldehyde 3-phosphate + Glycerone phosphate <=> D-Fructose 1,6-bisphosphate. D-Fructose 1,6-bisphosphate <=> Glycerone phosphate + D-Glyceraldehyde 3-phosphate (R01068, EC 4.1.2.13). Catalysed by fructose-bisphosphate aldolase, class I: ALDOC (105857954), ALDOA (105871119), ALDOB (105873756).
(6) D-Fructose 1,6-bisphosphate <=> D-Fructose 6-phosphate. D-Fructose 1,6-bisphosphate + H2O <=> D-Fructose 6-phosphate + Orthophosphate (R00762, EC 3.1.3.11). Catalysed by fructose-1,6-bisphosphatase I: FBP2 (105855616), 105855618, FBP1 (105862136).
(7) D-Fructose 6-phosphate + D-Glyceraldehyde 3-phosphate <=> D-Erythrose 4-phosphate + D-Xylulose 5-phosphate. Reaction R01067 (TKTL2, TKTL1, TKT), as in step 8 of module M00004.
(8) D-Erythrose 4-phosphate + Glycerone phosphate <=> Sedoheptulose 1,7-bisphosphate. Sedoheptulose 1,7-bisphosphate <=> Glycerone phosphate + D-Erythrose 4-phosphate (R01829, EC 4.1.2.13). Catalysed by fructose-bisphosphate aldolase, class I: ALDOC, ALDOA, ALDOB.
(9) From the product of step 7: D-Erythrose 4-phosphate + D-Fructose 6-phosphate <=> Sedoheptulose 7-phosphate + D-Glyceraldehyde 3-phosphate. Reaction R08575 (TALDO1), as in step 7 of module M00004.
(10) From the product of step 8: Sedoheptulose 1,7-bisphosphate <=> Sedoheptulose 7-phosphate. Reaction R01845. No gene is listed for this step.
(11) Sedoheptulose 7-phosphate + D-Glyceraldehyde 3-phosphate <=> D-Ribose 5-phosphate + D-Xylulose 5-phosphate. Reaction R01641 (TKTL2, TKTL1, TKT), as in step 6 of module M00004.
(12) D-Ribose 5-phosphate <=> D-Ribulose 5-phosphate. Reaction R01056 (RPIA), as in step 5 of module M00004.
(13) From the product of step 11: D-Xylulose 5-phosphate <=> D-Ribulose 5-phosphate. Reaction R01529 (RPE, 105884298), as in step 4 of module M00004.
(14) D-Ribulose 5-phosphate <=> D-Ribulose 1,5-bisphosphate. Reaction R01523. No gene is listed for this step.

Further reactions
* Acetyl-CoA <=> Malonyl-CoA. ATP + Acetyl-CoA + HCO3- <=> ADP + Orthophosphate + Malonyl-CoA (R00742, EC 6.4.1.2). Catalysed by acetyl-CoA carboxylase / biotin carboxylase 2: ACACB (105866938); acetyl-CoA carboxylase / biotin carboxylase 1: ACACA (105879961).
* 3-Hydroxypropionyl-CoA <=> Propenoyl-CoA. 3-Hydroxypropionyl-CoA <=> Propenoyl-CoA + H2O (R03045, EC 4.2.1.17). Catalysed by enoyl-CoA hydratase: ECHS1 (105861490); enoyl-CoA hydratase / 3-hydroxyacyl-CoA dehydrogenase / 3,2-trans-enoyl-CoA isomerase: EHHADH (105863069); enoyl-CoA hydratase / long-chain 3-hydroxyacyl-CoA dehydrogenase: HADHA (105884363).
* Propanoyl-CoA <=> (S)-Methylmalonyl-CoA. ATP + Propanoyl-CoA + HCO3- <=> ADP + Orthophosphate + (S)-Methylmalonyl-CoA (R01859, EC 6.4.1.3). Catalysed by propionyl-CoA carboxylase alpha subunit: PCCA (105864187); propionyl-CoA carboxylase beta subunit: PCCB (105884059).
* (S)-Methylmalonyl-CoA <=> (R)-Methylmalonyl-CoA. (R)-Methylmalonyl-CoA <=> (S)-Methylmalonyl-CoA (R02765, EC 5.1.99.1). Catalysed by methylmalonyl-CoA/ethylmalonyl-CoA epimerase: MCEE (105871303).
* (R)-Methylmalonyl-CoA <=> Succinyl-CoA (R00833, EC 5.4.99.2). Catalysed by methylmalonyl-CoA mutase: MMUT (105869194).
* Succinate <=> Fumarate. Quinone + Succinate <=> Hydroquinone + Fumarate (R02164, EC 1.3.5.1). Catalysed by succinate dehydrogenase (ubiquinone) flavoprotein subunit: SDHA (105876466); succinate dehydrogenase (ubiquinone) iron-sulfur subunit: SDHB (105870472); succinate dehydrogenase (ubiquinone) cytochrome b560 subunit: SDHC (105873557), 105882171; succinate dehydrogenase (ubiquinone) membrane anchor subunit: SDHD (105862943), 105863187.
* Fumarate <=> (S)-Malate. (S)-Malate <=> Fumarate + H2O (R01082, EC 4.2.1.2). Catalysed by fumarate hydratase, class II: FH (105863788), 105878054.
* Crotonoyl-CoA <=> (S)-3-Hydroxybutanoyl-CoA. (S)-3-Hydroxybutanoyl-CoA <=> Crotonoyl-CoA + H2O (R03026, EC 4.2.1.17). Catalysed by enoyl-CoA hydratase: ECHS1; enoyl-CoA hydratase / 3-hydroxyacyl-CoA dehydrogenase / 3,2-trans-enoyl-CoA isomerase: EHHADH; enoyl-CoA hydratase / long-chain 3-hydroxyacyl-CoA dehydrogenase: HADHA.
* (S)-3-Hydroxybutanoyl-CoA <=> Acetoacetyl-CoA. (S)-3-Hydroxybutanoyl-CoA + NAD+ <=> Acetoacetyl-CoA + NADH + H+ (R01975, EC 1.1.1.35). Catalysed by 3-hydroxyacyl-CoA dehydrogenase: HADH (105872330); enoyl-CoA hydratase / 3-hydroxyacyl-CoA dehydrogenase / 3,2-trans-enoyl-CoA isomerase: EHHADH.
* Acetoacetyl-CoA <=> Acetyl-CoA. 2 Acetyl-CoA <=> CoA + Acetoacetyl-CoA (R00238, EC 2.3.1.9). Catalysed by acetyl-CoA C-acetyltransferase: ACAT2 (105868610), ACAT1 (105876115).
* Pyruvate <=> Oxaloacetate. ATP + Pyruvate + HCO3- <=> ADP + Orthophosphate + Oxaloacetate (R00344, EC 6.4.1.1). Catalysed by pyruvate carboxylase: PC (105867491).
* Oxaloacetate <=> (S)-Malate. (S)-Malate + NAD+ <=> Oxaloacetate + NADH + H+ (R00342, EC 1.1.1.37). Catalysed by malate dehydrogenase: MDH1 (105871518); malate dehydrogenase: MDH2 (105868340).
* 2-Oxoglutarate <=> Isocitrate. Isocitrate + NADP+ <=> 2-Oxoglutarate + CO2 + NADPH + H+ (R00267, EC 1.1.1.42). Catalysed by isocitrate dehydrogenase: IDH1 (105864312), IDH2 (105870612).
* Isocitrate <=> cis-Aconitate. Isocitrate <=> cis-Aconitate + H2O (R01900, EC 4.2.1.3). Catalysed by aconitate hydratase: ACO2 (105858489), ACO1 (105871182).
* cis-Aconitate <=> Citrate. Citrate <=> cis-Aconitate + H2O (R01325, EC 4.2.1.3). Catalysed by aconitate hydratase: ACO2, ACO1.
* Citrate <=> Acetyl-CoA. ATP + Citrate + CoA <=> ADP + Orthophosphate + Acetyl-CoA + Oxaloacetate (R00352, EC 2.3.3.8). Catalysed by ATP citrate (pro-S)-lyase: ACLY (105872020).
* (2S)-Ethylmalonyl-CoA <=> (2R)-Ethylmalonyl-CoA (R09979, EC 5.1.99.1). Catalysed by methylmalonyl-CoA/ethylmalonyl-CoA epimerase: MCEE.
* Oxaloacetate + Acetyl-CoA <=> Citrate. Citrate + CoA <=> Acetyl-CoA + H2O + Oxaloacetate (R00351, EC 2.3.3.1). Catalysed by citrate synthase: CS (105865295).
* Isocitrate <=> Oxalosuccinate. Isocitrate + NADP+ <=> Oxalosuccinate + NADPH + H+ (R01899, EC 1.1.1.42). Catalysed by isocitrate dehydrogenase: IDH1, IDH2.
* Oxalosuccinate <=> 2-Oxoglutarate. Oxalosuccinate <=> 2-Oxoglutarate + CO2 (R00268, EC 1.1.1.42). Catalysed by isocitrate dehydrogenase: IDH1, IDH2.
* 2-Oxoglutarate <=> L-Glutamate. L-Glutamate + NADP+ + H2O <=> 2-Oxoglutarate + Ammonia + NADPH + H+ (R00248, EC 1.4.1.3). Catalysed by glutamate dehydrogenase (NAD(P)+): GLUD1 (105884279).
* Glutaryl-CoA <=> Crotonoyl-CoA. Glutaryl-CoA + Electron-transferring flavoprotein <=> Crotonoyl-CoA + Reduced electron-transferring flavoprotein + CO2 (R02488, EC 1.3.8.6). Catalysed by glutaryl-CoA dehydrogenase: GCDH (105885492).
* L-2-Aminoadipate <=> 2-Oxoadipate. L-2-Aminoadipate + 2-Oxoglutarate <=> 2-Oxoadipate + L-Glutamate (R01939, EC 2.6.1.39). Catalysed by kynurenine/2-aminoadipate aminotransferase: 105874630, 105874631.
* Glycine <=> L-Serine. 5,10-Methylenetetrahydrofolate + Glycine + H2O <=> Tetrahydrofolate + L-Serine (R00945, EC 2.1.2.1). Catalysed by glycine hydroxymethyltransferase: SHMT1 (105861976), SHMT2 (105877969).
* L-Serine <=> Hydroxypyruvate. L-Serine + Glyoxylate <=> Hydroxypyruvate + Glycine (R00588, EC 2.6.1.45). Catalysed by alanine-glyoxylate transaminase / serine-glyoxylate transaminase / serine-pyruvate transaminase: AGXT (105866433).
* Hydroxypyruvate <=> D-Glycerate. D-Glycerate + NAD+ <=> Hydroxypyruvate + NADH + H+ (R01388, EC 1.1.1.81). Catalysed by glyoxylate/hydroxypyruvate reductase: GRHPR (105873817).
* D-Glycerate <=> 2-Phospho-D-glycerate. D-Glycerate + ATP <=> 2-Phospho-D-glycerate + ADP (R08572, EC 2.7.1.165). Catalysed by glycerate 2-kinase: GLYCTK (105875042).
* 2-Phospho-D-glycerate <=> Phosphoenolpyruvate. 2-Phospho-D-glycerate <=> Phosphoenolpyruvate + H2O (R00658, EC 4.2.1.11). Catalysed by enolase 1/2/3: ENO2 (105868998), ENO3 (105879272), ENO1 (105886077).
* 5-Carboxy-2-pentenoyl-CoA <=> (3S)-3-Hydroxyadipyl-CoA. 5-Carboxy-2-pentenoyl-CoA + H2O <=> (3S)-3-Hydroxyadipyl-CoA (R06942, EC 4.2.1.17). Catalysed by enoyl-CoA hydratase: ECHS1; enoyl-CoA hydratase / 3-hydroxyacyl-CoA dehydrogenase / 3,2-trans-enoyl-CoA isomerase: EHHADH; enoyl-CoA hydratase / long-chain 3-hydroxyacyl-CoA dehydrogenase: HADHA.
* (3S)-3-Hydroxyadipyl-CoA <=> 3-Oxoadipyl-CoA. (3S)-3-Hydroxyadipyl-CoA + NAD+ <=> 3-Oxoadipyl-CoA + NADH + H+ (R06941, EC 1.1.1.35). Catalysed by 3-hydroxyacyl-CoA dehydrogenase: HADH; enoyl-CoA hydratase / 3-hydroxyacyl-CoA dehydrogenase / 3,2-trans-enoyl-CoA isomerase: EHHADH.
* Oxaloacetate <=> L-Aspartate. L-Aspartate + 2-Oxoglutarate <=> Oxaloacetate + L-Glutamate (R00355, EC 2.6.1.1). Catalysed by aspartate aminotransferase, cytoplasmic: GOT1L1 (105870385), GOT1 (105873330); aspartate aminotransferase, mitochondrial: GOT2 (105859792), 105883666.
* Pyruvate <=> L-Alanine. L-Alanine + 2-Oxoglutarate <=> Pyruvate + L-Glutamate (R00258, EC 2.6.1.2). Catalysed by alanine transaminase: GPT (105868835), GPT2 (105876215).
* Acetate <=> Acetyl-CoA. ATP + Acetate + CoA <=> AMP + Diphosphate + Acetyl-CoA (R00235, EC 6.2.1.1). Catalysed by acetyl-CoA synthetase: ACSS1 (105860639), ACSS2 (105865855).
* Formate + Tetrahydrofolate <=> 10-Formyltetrahydrofolate. Tetrahydrofolate + Formate + ATP <=> ADP + Orthophosphate + 10-Formyltetrahydrofolate (R00943, EC 6.3.4.3). Catalysed by methylenetetrahydrofolate dehydrogenase (NADP+) / methenyltetrahydrofolate cyclohydrolase / formyltetrahydrofolate synthetase: 105856425, MTHFD1 (105878372).
* 10-Formyltetrahydrofolate <=> 5,10-Methenyltetrahydrofolate. 5,10-Methenyltetrahydrofolate + H2O <=> 10-Formyltetrahydrofolate + H+ (R01655, EC 3.5.4.9). Catalysed by methylenetetrahydrofolate dehydrogenase (NADP+) / methenyltetrahydrofolate cyclohydrolase / formyltetrahydrofolate synthetase: 105856425, MTHFD1.
* 5,10-Methenyltetrahydrofolate <=> 5,10-Methylenetetrahydrofolate. 5,10-Methylenetetrahydrofolate + NADP+ <=> 5,10-Methenyltetrahydrofolate + NADPH (R01220, EC 1.5.1.5). Catalysed by methylenetetrahydrofolate dehydrogenase (NADP+) / methenyltetrahydrofolate cyclohydrolase / formyltetrahydrofolate synthetase: 105856425, MTHFD1.
* (2R)-3-Sulfolactate <=> 3-Sulfopyruvate. (2R)-3-Sulfolactate + NAD+ <=> 3-Sulfopyruvate + NADH + H+ (R07136, EC 1.1.1.37). Catalysed by malate dehydrogenase: MDH1; malate dehydrogenase: MDH2.
* 3-Oxopropanoate <=> Acetyl-CoA. 3-Oxopropanoate + CoA + NAD+ <=> Acetyl-CoA + CO2 + NADH + H+ (R00705, EC 1.2.1.18, 1.2.1.27). Catalysed by malonate-semialdehyde dehydrogenase (acetylating) / methylmalonate-semialdehyde dehydrogenase: ALDH6A1 (105858572).
* 3-Oxopropanoate <=> Acetyl-CoA. 3-Oxopropanoate + CoA + NADP+ <=> Acetyl-CoA + CO2 + NADPH + H+ (R00706, EC 1.2.1.18). Catalysed by malonate-semialdehyde dehydrogenase (acetylating) / methylmalonate-semialdehyde dehydrogenase: ALDH6A1.
* Glycerone <=> Glycerone phosphate. ATP + Glycerone <=> ADP + Glycerone phosphate (R01011, EC 2.7.1.29). Catalysed by triose/dihydroxyacetone kinase / FAD-AMP lyase (cyclizing): TKFC (105878639).
* D-Fructose 6-phosphate <=> D-Fructose 1,6-bisphosphate. ATP + D-Fructose 6-phosphate <=> ADP + D-Fructose 1,6-bisphosphate (R00756, EC 2.7.1.11). Catalysed by 6-phosphofructokinase 1: 105860408, PFKP (105860410), PFKM (105867117), PFKL (105879095).
* (S)-Malate <=> Pyruvate + CO2. (S)-Malate + NADP+ <=> Pyruvate + CO2 + NADPH + H+ (R00216, EC 1.1.1.40). Catalysed by malate dehydrogenase (oxaloacetate-decarboxylating)(NADP+): ME3 (105856818), ME1 (105873851).
* Sulfate <=> Adenylyl sulfate. ATP + Sulfate <=> Diphosphate + Adenylyl sulfate (R00529, EC 2.7.7.4). Catalysed by 3'-phosphoadenosine 5'-phosphosulfate synthase: PAPSS2 (105870309), PAPSS1 (105872334).
* Adenylyl sulfate <=> 3'-Phosphoadenylyl sulfate. ATP + Adenylyl sulfate <=> ADP + 3'-Phosphoadenylyl sulfate (R00509, EC 2.7.1.25). Catalysed by 3'-phosphoadenosine 5'-phosphosulfate synthase: PAPSS2, PAPSS1.
* Acetaldehyde <=> Acetate. Acetaldehyde + NAD+ + H2O <=> Acetate + NADH + H+ (R00710, EC 1.2.1.3). Catalysed by aldehyde dehydrogenase (NAD+): ALDH3A2 (105861995), ALDH16A1 (105865608), ALDH1B1 (105873801), ALDH2 (105878686); aldehyde dehydrogenase family 9 member A1: ALDH9A1 (105860496); aldehyde dehydrogenase family 7 member A1: ALDH7A1 (105854886).
* Acetaldehyde <=> Acetate. Acetaldehyde + NADP+ + H2O <=> Acetate + NADPH + H+ (R00711, EC 1.2.1.5). Catalysed by aldehyde dehydrogenase (NAD(P)+): ALDH3A1 (105862011), 105867427, ALDH3B1 (105867429).
* Ethylene oxide <=> Ethylene glycol. Ethylene oxide + H2O <=> Ethylene glycol (R05842, EC 3.3.2.10). Catalysed by soluble epoxide hydrolase / lipid-phosphate phosphatase: EPHX2 (105877163).
* Glycolate <=> Glyoxylate. Glycolate + NADP+ <=> Glyoxylate + NADPH + H+ (R00465, EC 1.1.1.79). Catalysed by glyoxylate/hydroxypyruvate reductase: GRHPR.
* Glycolate <=> Glyoxylate. Glycolate + Oxygen <=> Glyoxylate + Hydrogen peroxide (R00475, EC 1.1.3.15). Catalysed by (S)-2-hydroxy-acid oxidase: HAO1 (105866058), HAO2 (105869785).
* Succinate <=> Succinyl-CoA. ITP + Succinate + CoA <=> IDP + Orthophosphate + Succinyl-CoA (R00727, EC 6.2.1.4). Catalysed by succinyl-CoA synthetase alpha subunit: SUCLG1 (105876575); succinyl-CoA synthetase beta subunit: SUCLG2 (105862324), 105866564, SUCLA2 (105868516).
* Fumarate + Acetoacetate <=> 4-Fumarylacetoacetate. Acetoacetate + Fumarate <=> 4-Fumarylacetoacetate + H2O (R01364, EC 3.7.1.2). Catalysed by fumarylacetoacetase: FAH (105864345).
* Pyruvate <=> Phosphoenolpyruvate. ATP + Pyruvate <=> ADP + Phosphoenolpyruvate (R00200, EC 2.7.1.40). Catalysed by pyruvate kinase: PKM (105873389).
* Pyruvate <=> Acetyl-CoA. Pyruvate + CoA + NAD+ <=> Acetyl-CoA + CO2 + NADH + H+ (R00209, EC 1.2.1.104). Catalysed by pyruvate dehydrogenase E1 component subunit alpha: PDHA2 (105870784), PDHA1 (105882374); pyruvate dehydrogenase E1 component subunit beta: PDHB (105884921); dihydrolipoyl dehydrogenase: DLD (105860915); pyruvate dehydrogenase E2 component (dihydrolipoyllysine-residue acetyltransferase): DLAT (105862936).
* Succinate semialdehyde <=> Succinate. Succinate semialdehyde + NAD+ + H2O <=> Succinate + NADH + H+ (R00713, EC 1.2.1.24). Catalysed by succinate-semialdehyde dehydrogenase: ALDH5A1 (105865210).
* Oxaloacetate <=> Phosphoenolpyruvate. GTP + Oxaloacetate <=> GDP + Phosphoenolpyruvate + CO2 (R00431, EC 4.1.1.32). Catalysed by phosphoenolpyruvate carboxykinase (GTP): PCK2 (105866581), PCK1 (105874534).
* Oxaloacetate <=> Phosphoenolpyruvate. ITP + Oxaloacetate <=> IDP + Phosphoenolpyruvate + CO2 (R00726, EC 4.1.1.32). Catalysed by phosphoenolpyruvate carboxykinase (GTP): PCK2, PCK1.
* L-Glutamate <=> 2-Oxoglutarate. L-Glutamate + NAD+ + H2O <=> 2-Oxoglutarate + Ammonia + NADH + H+ (R00243, EC 1.4.1.3). Catalysed by glutamate dehydrogenase (NAD(P)+): GLUD1.
* 2-Oxoglutarate <=> Succinyl-CoA. 2-Oxoglutarate + CoA + NAD+ <=> Succinyl-CoA + CO2 + NADH + H+ (R08549, EC 1.2.1.105). Catalysed by 2-oxoglutarate dehydrogenase E1 component: OGDHL (105860127), OGDH (105870651); dihydrolipoyl dehydrogenase: DLD; 2-oxoglutarate dehydrogenase E2 component (dihydrolipoamide succinyltransferase): DLST (105858759).
* L-Glutamate <=> 4-Aminobutanoate. L-Glutamate <=> 4-Aminobutanoate + CO2 (R00261, EC 4.1.1.15). Catalysed by glutamate decarboxylase: GAD2 (105878118), GAD1 (105880707), 105881691.
* 4-Aminobutanoate <=> Succinate semialdehyde. 4-Aminobutanoate + 2-Oxoglutarate <=> Succinate semialdehyde + L-Glutamate (R01648, EC 2.6.1.19). Catalysed by 4-aminobutyrate aminotransferase / (S)-3-amino-2-methylpropionate transaminase: ABAT (105882671).
* L-Glutamate <=> L-Glutamyl-tRNA(Glu). tRNA(Glu) + L-Glutamate + ATP <=> L-Glutamyl-tRNA(Glu) + Diphosphate + AMP (R05578, EC 6.1.1.17). Catalysed by glutamyl-tRNA synthetase: EARS2 (105879727); bifunctional glutamyl/prolyl-tRNA synthetase: EPRS1 (105886059).
* 5-Aminolevulinate <=> Porphobilinogen. 2 5-Aminolevulinate <=> Porphobilinogen + 2 H2O (R00036, EC 4.2.1.24). Catalysed by porphobilinogen synthase: ALAD (105873700).
* Porphobilinogen <=> Hydroxymethylbilane. 4 Porphobilinogen + H2O <=> Hydroxymethylbilane + 4 Ammonia (R00084, EC 2.5.1.61). Catalysed by hydroxymethylbilane synthase: HMBS (105876021).
* Hydroxymethylbilane <=> Uroporphyrinogen III. Hydroxymethylbilane <=> Uroporphyrinogen III + H2O (R03165, EC 4.2.1.75). Catalysed by uroporphyrinogen-III synthase: UROS (105880373).
* Isocitrate <=> 2-Oxoglutarate. Isocitrate + NAD+ <=> 2-Oxoglutarate + CO2 + NADH + H+ (R00709, EC 1.1.1.41). Catalysed by isocitrate dehydrogenase (NAD+): IDH3A (105857213), IDH3B (105865995), IDH3G (105867306), 105874184.
* 3-Phospho-D-glycerate <=> 3-Phosphonooxypyruvate. 3-Phospho-D-glycerate + NAD+ <=> 3-Phosphonooxypyruvate + NADH + H+ (R01513, EC 1.1.1.95). Catalysed by D-3-phosphoglycerate dehydrogenase / 2-oxoglutarate reductase: PHGDH (105869789).
* D-Ribose 5-phosphate <=> 5-Phospho-alpha-D-ribose 1-diphosphate. ATP + D-Ribose 5-phosphate <=> AMP + 5-Phospho-alpha-D-ribose 1-diphosphate (R01049, EC 2.7.6.1). Catalysed by ribose-phosphate pyrophosphokinase: PRPS1 (105863545), PRPS1L1 (105880179), PRPS2 (105882441).
* L-Pipecolate <=> (S)-2,3,4,5-Tetrahydropyridine-2-carboxylate. L-Pipecolate + Oxygen <=> (S)-2,3,4,5-Tetrahydropyridine-2-carboxylate + Hydrogen peroxide (R02204, EC 1.5.3.7). Catalysed by sarcosine oxidase / L-pipecolate oxidase: PIPOX (105857960).
* L-2-Aminoadipate 6-semialdehyde <=> L-2-Aminoadipate. L-2-Aminoadipate 6-semialdehyde + NAD+ + H2O <=> L-2-Aminoadipate + NADH + H+ (R03102, EC 1.2.1.31). Catalysed by aldehyde dehydrogenase family 7 member A1: ALDH7A1.
* L-2-Aminoadipate 6-semialdehyde <=> L-2-Aminoadipate. L-2-Aminoadipate 6-semialdehyde + NADP+ + H2O <=> L-2-Aminoadipate + NADPH + H+ (R03103, EC 1.2.1.31). Catalysed by aldehyde dehydrogenase family 7 member A1: ALDH7A1.
* L-Serine <=> 5,10-Methylenetetrahydromethanopterin. L-Serine + 5,6,7,8-Tetrahydromethanopterin <=> 5,10-Methylenetetrahydromethanopterin + Glycine + H2O (R09099, EC 2.1.2.1). Catalysed by glycine hydroxymethyltransferase: SHMT1, SHMT2.
* 2-Phospho-D-glycerate <=> 3-Phospho-D-glycerate (R01518, EC 5.4.2.11). Catalysed by 2,3-bisphosphoglycerate-dependent phosphoglycerate mutase: PGAM2 (105858405), PGAM1 (105873112); bisphosphoglycerate/phosphoglycerate mutase: BPGM (105860194).
* alpha-D-Glucose 6-phosphate <=> beta-D-Fructose 6-phosphate (R02740, EC 5.3.1.9). Catalysed by glucose-6-phosphate isomerase: GPI.
* Homogentisate <=> 4-Maleylacetoacetate. Homogentisate + Oxygen <=> 4-Maleylacetoacetate (R02519, EC 1.13.11.5). Catalysed by homogentisate 1,2-dioxygenase: HGD (105879909).
* 4-Maleylacetoacetate <=> 4-Fumarylacetoacetate (R03181, EC 5.2.1.2). Catalysed by maleylacetoacetate isomerase: GSTZ1 (105859257).
* 3-Fumarylpyruvate <=> Fumarate + Pyruvate. 3-Fumarylpyruvate + H2O <=> Fumarate + Pyruvate (R01085, EC 3.7.1.5). Catalysed by acylpyruvate hydrolase: FAHD1 (105859614).
* Gentisate aldehyde <=> 2,5-Dihydroxybenzoate. 2,5-Dihydroxybenzoate + Hydrogen peroxide <=> Gentisate aldehyde + Oxygen + H2O (R02657, EC 1.2.3.1). Catalysed by aldehyde oxidase: 105856978, 105856979, AOX1 (105856981).
* S-(Hydroxymethyl)glutathione <=> S-Formylglutathione. S-(Hydroxymethyl)glutathione + NAD+ <=> S-Formylglutathione + NADH + H+ (R06983, EC 1.1.1.284). Catalysed by S-(hydroxymethyl)glutathione dehydrogenase / alcohol dehydrogenase: ADH5 (105856574).
* S-Formylglutathione <=> Formate. S-Formylglutathione + H2O <=> Formate + Glutathione (R00527, EC 3.1.2.12). Catalysed by S-formylglutathione hydrolase: ESD (105881154).
* 5-Methyltetrahydrofolate <=> 5,10-Methylenetetrahydrofolate. 5-Methyltetrahydrofolate + NADP+ <=> 5,10-Methylenetetrahydrofolate + NADPH + H+ (R01224, EC 1.5.1.53). Catalysed by methylenetetrahydrofolate reductase (NADPH): MTHFR (105882714).
* D-Gluconic acid <=> 6-Phospho-D-gluconate. ATP + D-Gluconic acid <=> ADP + 6-Phospho-D-gluconate (R01737, EC 2.7.1.12). Catalysed by gluconokinase: IDNK (105879517).
* Xanthine <=> Urate. Xanthine + NAD+ + H2O <=> Urate + NADH + H+ (R02103, EC 1.17.1.4). Catalysed by xanthine dehydrogenase/oxidase: XDH (105884462).
* Urate <=> 5-Hydroxyisourate. Urate + Oxygen + H2O <=> 5-Hydroxyisourate + Hydrogen peroxide (R02106, EC 1.7.3.3). Catalysed by urate oxidase: 105861795.
* 5-Hydroxyisourate <=> 5-Hydroxy-2-oxo-4-ureido-2,5-dihydro-1H-imidazole-5-carboxylate. 5-Hydroxyisourate + H2O <=> 5-Hydroxy-2-oxo-4-ureido-2,5-dihydro-1H-imidazole-5-carboxylate (R06601, EC 3.5.2.17). Catalysed by 5-hydroxyisourate hydrolase: 105855930.
* Allantoate <=> (S)-Ureidoglycolate + Urea. Allantoate + H2O <=> (S)-Ureidoglycolate + Urea (R02422, EC 3.5.3.4). Catalysed by allantoicase: ALLC (105870522).
* Ammonia <=> L-Glutamine. ATP + L-Glutamate + Ammonia <=> ADP + Orthophosphate + L-Glutamine (R00253, EC 6.3.1.2). Catalysed by glutamine synthetase: GLUL (105854947).
* 1,3,7-Trimethyluric acid <=> 3,6,8-Trimethylallantoin. 1,3,7-Trimethyluric acid + Oxygen + 2 H2O <=> 3,6,8-Trimethylallantoin + CO2 + Hydrogen peroxide (R07981, EC 1.7.3.3). Catalysed by urate oxidase: 105861795.
* 3'-Phosphoadenylyl sulfate <=> Adenylyl sulfate. 3'-Phosphoadenylyl sulfate + H2O <=> Adenylyl sulfate + Orthophosphate (R00508, EC 3.1.3.7). Catalysed by 3'(2'), 5'-bisphosphate nucleotidase: BPNT1 (105886079); Golgi-resident PAP phosphatase: BPNT2 (105876409).
* Sulfite <=> Sulfate. Sulfite + Oxygen + H2O <=> Sulfate + Hydrogen peroxide (R00533, EC 1.8.3.1). Catalysed by sulfite oxidase: SUOX (105864937).
* Hydrogen sulfide <=> S-Sulfanylglutathione. Hydrogen sulfide + Glutathione + Quinone <=> S-Sulfanylglutathione + Hydroquinone (R11929, EC 1.8.5.8). Catalysed by eukaryotic sulfide quinone oxidoreductase: SQOR (105872566).
* S-Sulfanylglutathione <=> Sulfite. S-Sulfanylglutathione + Oxygen + H2O <=> Glutathione + Sulfite (R08678, EC 1.13.11.18). Catalysed by sulfur dioxygenase: ETHE1 (105869459).
* Methanethiol <=> Hydrogen sulfide. Methanethiol + Oxygen + H2O <=> Hydrogen sulfide + Formaldehyde + Hydrogen peroxide (R01851, EC 1.8.3.4). Catalysed by methanethiol oxidase: SELENBP1 (105873035).
* Thiosulfate <=> Sulfite. Thiosulfate + Cyanide ion <=> Sulfite + Thiocyanate (R01931, EC 2.8.1.1). Catalysed by thiosulfate/3-mercaptopyruvate sulfurtransferase: TST (105883729), MPST (105883733).
* Carbamoyl phosphate <=> Ammonia + CO2. 2 ATP + Ammonia + CO2 + H2O <=> 2 ADP + Orthophosphate + Carbamoyl phosphate (R00149, EC 6.3.4.16). Catalysed by carbamoyl-phosphate synthase (ammonia): CPS1 (105863911).
* D-Glucose 1-phosphate <=> UDP-glucose. UTP + D-Glucose 1-phosphate <=> Diphosphate + UDP-glucose (R00289, EC 2.7.7.9). Catalysed by UTP--glucose-1-phosphate uridylyltransferase: UGP2 (105871520).
* UDP-glucose <=> UDP-glucuronate. UDP-glucose + H2O + 2 NAD+ <=> UDP-glucuronate + 2 NADH + 2 H+ (R00286, EC 1.1.1.22). Catalysed by UDPglucose 6-dehydrogenase: UGDH (105865426).
* O-Phospho-L-serine <=> L-Serine. O-Phospho-L-serine + H2O <=> L-Serine + Orthophosphate (R00582, EC 3.1.3.3). Catalysed by phosphoserine phosphatase: PSPH (105871020).
* Ethanol <=> Acetaldehyde. Ethanol + NADP+ <=> Acetaldehyde + NADPH + H+ (R00746, EC 1.1.1.2). Catalysed by alcohol dehydrogenase (NADP+): AKR1A1 (105877471).
* Ethanol <=> Acetaldehyde. Ethanol + NAD+ <=> Acetaldehyde + NADH + H+ (R00754, EC 1.1.1.1). Catalysed by S-(hydroxymethyl)glutathione dehydrogenase / alcohol dehydrogenase: ADH5.
* D-Fructose <=> D-Fructose 1-phosphate. ATP + D-Fructose <=> ADP + D-Fructose 1-phosphate (R00866, EC 2.7.1.3). Catalysed by ketohexokinase: KHK (105884390).
* D-Fructose 1-phosphate <=> Glycerone phosphate. D-Fructose 1-phosphate <=> Glycerone phosphate + D-Glyceraldehyde (R02568, EC 4.1.2.13). Catalysed by fructose-bisphosphate aldolase, class I: ALDOC, ALDOA, ALDOB.
* alpha-D-Glucose <=> beta-D-Glucose (R01602, EC 5.1.3.3). Catalysed by aldose 1-epimerase: GALM (105884517).
* D-Glucono-1,5-lactone <=> D-Gluconic acid. D-Glucono-1,5-lactone + H2O <=> D-Gluconic acid (R01519, EC 3.1.1.17). Catalysed by gluconolactonase: RGN (105863005).
* beta-D-Glucose <=> beta-D-Glucose 6-phosphate. ATP + beta-D-Glucose <=> ADP + beta-D-Glucose 6-phosphate (R01600, EC 2.7.1.1, 2.7.1.2). Catalysed by hexokinase: HK1 (105870209), HKDC1 (105870210), HK3 (105883841), HK2 (105884567); glucokinase: GCK (105858409).
* beta-D-Glucose <=> beta-D-Glucose 6-phosphate. beta-D-Glucose + ADP <=> beta-D-Glucose 6-phosphate + AMP (R09086, EC 2.7.1.147). Catalysed by ADP-dependent glucokinase: ADPGK (105873383).
* alpha-D-Glucose <=> alpha-D-Glucose 6-phosphate. ATP + alpha-D-Glucose <=> ADP + alpha-D-Glucose 6-phosphate (R01786, EC 2.7.1.1, 2.7.1.2). Catalysed by hexokinase: HK1, HKDC1, HK3, HK2; glucokinase: GCK.
* alpha-D-Glucose <=> alpha-D-Glucose 6-phosphate. alpha-D-Glucose + ADP <=> alpha-D-Glucose 6-phosphate + AMP (R09085, EC 2.7.1.147). Catalysed by ADP-dependent glucokinase: ADPGK.
* D-Glucose 1-phosphate <=> alpha-D-Glucose 6-phosphate (R00959, EC 5.4.2.2). Catalysed by phosphoglucomutase: PGM1 (105872811); phosphoglucomutase / phosphopentomutase: PGM2 (105874851).
* Butanoyl-CoA <=> Crotonoyl-CoA. Butanoyl-CoA + FAD <=> FADH2 + Crotonoyl-CoA (R01175, EC 1.3.8.1). Catalysed by butyryl-CoA dehydrogenase: ACADS (105866975).
* Benzoyl phosphate <=> Benzoate. Benzoyl phosphate + H2O <=> Benzoate + Orthophosphate (R01421, EC 3.6.1.7). Catalysed by acylphosphatase: ACYP1 (105858820), ACYP2 (105878417).
* Pyridoxal <=> 4-Pyridoxate. Pyridoxal + Oxygen + H2O <=> 4-Pyridoxate + Hydrogen peroxide (R01709, EC 1.2.3.1). Catalysed by aldehyde oxidase: 105856978, 105856979, AOX1.
* Pyridoxamine <=> Pyridoxal. Pyridoxamine + H2O + Oxygen <=> Pyridoxal + Ammonia + Hydrogen peroxide (R01710, EC 1.4.3.5). Catalysed by pyridoxamine 5'-phosphate oxidase: PNPO (105872160).
* Pyridoxine <=> Pyridoxal. Pyridoxine + Oxygen <=> Pyridoxal + Hydrogen peroxide (R01711, EC 1.4.3.5). Catalysed by pyridoxamine 5'-phosphate oxidase: PNPO.
* (S)-Lactate <=> Pyruvate. (S)-Lactate + NAD+ <=> Pyruvate + NADH + H+ (R00703, EC 1.1.1.27). Catalysed by L-lactate dehydrogenase: LDHAL6B (105868617), LDHAL6A (105879954), 105879955, LDHA (105879956), LDHB (105882806).
* epsilon-Caprolactone <=> 6-Hydroxyhexanoic acid. epsilon-Caprolactone + H2O <=> 6-Hydroxyhexanoic acid (R03751, EC 3.1.1.17). Catalysed by gluconolactonase: RGN.
* 6-Hydroxyhexanoic acid <=> Adipate semialdehyde. 6-Hydroxyhexanoic acid + NADP+ <=> Adipate semialdehyde + NADPH + H+ (R05231, EC 1.1.1.2). Catalysed by alcohol dehydrogenase (NADP+): AKR1A1.
* 3-Hydroxy-3-(4-methylpent-3-en-1-yl)glutaryl-CoA <=> 7-Methyl-3-oxo-6-octenoyl-CoA. 3-Hydroxy-3-(4-methylpent-3-en-1-yl)glutaryl-CoA <=> 7-Methyl-3-oxo-6-octenoyl-CoA + Acetate (R08090, EC 4.1.3.4). Catalysed by hydroxymethylglutaryl-CoA lyase: HMGCL (105863443), HMGCLL1 (105880030).
* 3-Hydroxy-5-methylhex-4-enoyl-CoA <=> 5-Methyl-3-oxo-4-hexenoyl-CoA. 3-Hydroxy-5-methylhex-4-enoyl-CoA + NAD+ <=> 5-Methyl-3-oxo-4-hexenoyl-CoA + NADH + H+ (R08094, EC 1.1.1.35). Catalysed by 3-hydroxyacyl-CoA dehydrogenase: HADH.
* O-Phospho-L-serine <=> 3-Phosphonooxypyruvate. O-Phospho-L-serine + 2-Oxoglutarate <=> 3-Phosphonooxypyruvate + L-Glutamate (R04173, EC 2.6.1.52). Catalysed by phosphoserine aminotransferase: PSAT1 (105868713).
* Protoanemonin <=> cis-Acetylacrylate. Protoanemonin + H2O <=> cis-Acetylacrylate (R05510, EC 3.1.1.45). Catalysed by carboxymethylenebutenolidase: CMBL (105885852).
* cis-4-Carboxymethylenebut-2-en-4-olide <=> 2-Maleylacetate. cis-4-Carboxymethylenebut-2-en-4-olide + H2O <=> 2-Maleylacetate (R03893, EC 3.1.1.45). Catalysed by carboxymethylenebutenolidase: CMBL.
* Chloroacetaldehyde <=> Chloroacetic acid. Chloroacetaldehyde + NAD+ + H2O <=> Chloroacetic acid + NADH + H+ (R05286, EC 1.2.1.3). Catalysed by aldehyde dehydrogenase (NAD+): ALDH3A2, ALDH16A1, ALDH1B1, ALDH2.
* trans-3-Chloro-2-propene-1-ol <=> trans-3-Chloroallyl aldehyde. trans-3-Chloro-2-propene-1-ol + NAD+ <=> trans-3-Chloroallyl aldehyde + NADH + H+ (R05233, EC 1.1.1.1). Catalysed by S-(hydroxymethyl)glutathione dehydrogenase / alcohol dehydrogenase: ADH5.
* trans-3-Chloroallyl aldehyde <=> trans-3-Chloroacrylic acid. trans-3-Chloroallyl aldehyde + H2O <=> trans-3-Chloroacrylic acid + 2 H+ (R05237, EC 1.2.1.3). Catalysed by aldehyde dehydrogenase (NAD+): ALDH3A2, ALDH16A1, ALDH1B1, ALDH2.
* cis-3-Chloro-2-propene-1-ol <=> cis-3-Chloroallyl aldehyde. cis-3-Chloro-2-propene-1-ol + NAD+ <=> cis-3-Chloroallyl aldehyde + NADH + H+ (R05234, EC 1.1.1.1). Catalysed by S-(hydroxymethyl)glutathione dehydrogenase / alcohol dehydrogenase: ADH5.
* cis-3-Chloroallyl aldehyde <=> cis-3-Chloroacrylic acid. cis-3-Chloroallyl aldehyde + H2O <=> cis-3-Chloroacrylic acid + 2 H+ (R05238, EC 1.2.1.3). Catalysed by aldehyde dehydrogenase (NAD+): ALDH3A2, ALDH16A1, ALDH1B1, ALDH2.
* Phenylacetaldehyde <=> Phenylacetic acid. Phenylacetaldehyde + NAD+ + H2O <=> Phenylacetic acid + NADH + H+ (R02536, EC 1.2.1.5). Catalysed by aldehyde dehydrogenase (NAD(P)+): ALDH3A1, 105867427, ALDH3B1.
* Phenylacetaldehyde <=> Phenylacetic acid. Phenylacetaldehyde + NADP+ + H2O <=> Phenylacetic acid + NADPH + H+ (R02537, EC 1.2.1.5). Catalysed by aldehyde dehydrogenase (NAD(P)+): ALDH3A1, 105867427, ALDH3B1.
* cis-2-Chloro-4-carboxymethylenebut-2-en-1,4-olide <=> 2-Chloromaleylacetate. cis-2-Chloro-4-carboxymethylenebut-2-en-1,4-olide + H2O <=> 2-Chloromaleylacetate (R05511, EC 3.1.1.45). Catalysed by carboxymethylenebutenolidase: CMBL.
* trans-4-Carboxymethylenebut-2-en-4-olide <=> 2-Maleylacetate. trans-4-Carboxymethylenebut-2-en-4-olide + H2O <=> 2-Maleylacetate (R06838, EC 3.1.1.45). Catalysed by carboxymethylenebutenolidase: CMBL.
* 2,5-Dichloro-carboxymethylenebut-2-en-4-olide <=> 2,5-Dichloro-4-oxohex-2-enedioate. 2,5-Dichloro-carboxymethylenebut-2-en-4-olide + H2O <=> 2,5-Dichloro-4-oxohex-2-enedioate (R06835, EC 3.1.1.45). Catalysed by carboxymethylenebutenolidase: CMBL.
* 1-Hydroxymethylnaphthalene <=> 1-Naphthaldehyde. 1-Hydroxymethylnaphthalene + NAD+ <=> 1-Naphthaldehyde + NADH + H+ (R06917, EC 1.1.1.1). Catalysed by S-(hydroxymethyl)glutathione dehydrogenase / alcohol dehydrogenase: ADH5.
* (2-Naphthyl)methanol <=> 2-Naphthaldehyde. (2-Naphthyl)methanol + NAD+ <=> 2-Naphthaldehyde + NADH + H+ (R06927, EC 1.1.1.1). Catalysed by S-(hydroxymethyl)glutathione dehydrogenase / alcohol dehydrogenase: ADH5.
* 2,4-Diamino-6-nitrotoluene <=> 4-Acetamido-2-amino-6-nitrotoluene. 2,4-Diamino-6-nitrotoluene + Acetyl-CoA <=> 4-Acetamido-2-amino-6-nitrotoluene + CoA (R08036, EC 2.3.1.5). Catalysed by arylamine N-acetyltransferase: 105882540, 105882541, 105882543.
* 5-Fluoromuconolactone <=> 2-Maleylacetate. 5-Fluoromuconolactone + H2O <=> 2-Maleylacetate + Hydrofluoric acid (R08120, EC 3.1.1.45). Catalysed by carboxymethylenebutenolidase: CMBL.
* 4-Fluoromuconolactone <=> 2-Maleylacetate. 4-Fluoromuconolactone + H2O <=> 2-Maleylacetate + Hydrofluoric acid (R08121, EC 3.1.1.45). Catalysed by carboxymethylenebutenolidase: CMBL.
* L-Fucose <=> L-Fucono-1,5-lactone. L-Fucose + NAD+ <=> L-Fucono-1,5-lactone + NADH + H+ (R08926, EC 1.1.1.122). Catalysed by D-threo-aldose 1-dehydrogenase: HSD17B14 (105865592).
* L-Fuconate <=> 2-Dehydro-3-deoxy-L-fuconate. L-Fuconate <=> 2-Dehydro-3-deoxy-L-fuconate + H2O (R03688, EC 4.2.1.68). Catalysed by L-fuconate dehydratase: ENOSF1 (105861010).
* 2,3,5-Trichlorodienelactone <=> 2,3,5-Trichloromaleylacetate. 2,3,5-Trichlorodienelactone + H2O <=> 2,3,5-Trichloromaleylacetate (R09136, EC 3.1.1.45). Catalysed by carboxymethylenebutenolidase: CMBL.
* 3-Chloro-2-methyldienelactone <=> 3-Chloro-2-methylmaleylacetate. 3-Chloro-2-methyldienelactone + H2O <=> 3-Chloro-2-methylmaleylacetate (R09220, EC 3.1.1.45). Catalysed by carboxymethylenebutenolidase: CMBL.
* 2-Chloro-5-methyl-cis-dienelactone <=> 2-Chloro-5-methylmaleylacetate. 2-Chloro-5-methyl-cis-dienelactone + H2O <=> 2-Chloro-5-methylmaleylacetate (R09222, EC 3.1.1.45). Catalysed by carboxymethylenebutenolidase: CMBL.

Other genes on the map
* AMACR (105867778): alpha-methylacyl-CoA racemase [K01796; EC 5.1.99.4]
* PDHX (105866202): dihydrolipoamide dehydrogenase-binding protein of pyruvate dehydrogenase complex [K13997]

Modules complete in this genome
* Pentose phosphate pathway (Pentose phosphate cycle) (M00004)
* Pentose phosphate pathway, oxidative phase, glucose-6P => ribulose-5P (M00006)
* Pentose phosphate pathway, non-oxidative phase, fructose-6P => ribose-5P (M00007)
